tarmodel2 (hongzhonglu/AlphaGEM): Transport [c, e] (part 1 of 2)
Organism: an organism or community that the file does not name
257 reactions and 161 genes.

- ATP [cytosol] + H2O [cytosol] → ADP [cytosol] + H+ [extracellular space] + phosphate [cytosol]. ATPase, cytosolic (EC 3.6.1.5, 3.6.3.6), encoded by unknown gene. PMID 10409709. KEGG R00086; MetaNetX MNXR96131.
- (R)-mevalonate [extracellular space] ⇌ (R)-mevalonate [cytosol]. (R)-mevalonate transport, encoded by A0A1D8PLY7 or Q5A7L9 or A0A1D8PKH9 or Q59YT1 or Q59XM0 or Q5ABU7 or A0A1D8PSL9 or A0A1D8PSE5 or A0A1D8PTY2 or A0A1D8PL74 or Q5AAP8 or A0A1D8PLV7 or A0A1D8PQ72 or A0A1D8PLJ9 or Q5A896 or A0A1D8PRS0 or Q5A4J7 or A0A1D8PTJ9 or Q5ANP1 or Q59X41 or Q59SR3 or Q5AEF9 or Q59P89 or A0A1D8PN41 or Q59MT5 or A0A1D8PTA4 or A0A1D8PTF7 or A0A1D8PQZ8 or Q59ST2 or Q5A6A8 or A0A1D8PU21 or Q5A6P6 or Q5AKV4 or A0A1D8PGN2 or Q5A9E8 or A0A1D8PCW2 or A0A1D8PQL0 or Q59WF2 or A0A1D8PN89 or A0A1D8PCL5 or A0A1D8PQL0 or A0A1D8PCL5 or Q5A7S4 or A0A1D8PN41 or A0A1D8PU23 or A0A1D8PEJ7 or Q5AP58 or A0A1D8PSH1 or Q5AP58 or Q5A6K2 or A0A1D8PSH1 or A0A1D8PQG0 or Q59RG0 or A0A1D8PST5 or A0A1D8PU21 or Q5AGW0 or A0A1D8PJQ4 or A0A1D8PRK9 or G1UB37 or A0A1D8PGN2 or A0A1D8PUA5 or A0A1D8PSH1 or A0A1D8PS27 or A0A1D8PQZ8 or A0A1D8PRJ3 or A0A1D8PQZ7. PMID 15215118. MetaNetX MNXR105406.
- (R,R)-2,3-butanediol [cytosol] ⇌ (R,R)-2,3-butanediol [extracellular space]. (R,R)-butanediol transport, no gene assigned. PMID 10938079. MetaNetX MNXR136615.
- 2-methylbutyl acetate [cytosol] → 2-methylbutyl acetate [extracellular space]. 2-methylbutyl transport, no gene assigned. PMID 10653746. MetaNetX MNXR94808.
- gamma-aminobutyrate [extracellular space] + H+ [extracellular space] → gamma-aminobutyrate [cytosol] + H+ [cytosol]. 4-aminobutyrate transport, encoded by A0A1D8PDL9 or A0A1D8PGP7 or A0A1D8PGQ6 or A0A1D8PDP0 or Q59RL1 or A0A1D8PDH1 or A0A1D8PU37 or A0A1D8PU37 or A0A1D8PU34 or A0A1D8PU34 or A0A1D8PQM7 or Q59RL1 or A0A1D8PU37. MetaNetX MNXR94994.
- 5-aminolevulinate [extracellular space] + H+ [extracellular space] → 5-aminolevulinate [cytosol] + H+ [cytosol]. 5-aminolevulinate transport, encoded by A0A1D8PDL9 or A0A1D8PGP7 or A0A1D8PGQ6 or A0A1D8PDP0 or Q59RL1 or A0A1D8PDH1 or A0A1D8PU37 or A0A1D8PU34 or Q59RL1 or A0A1D8PU37. MetaNetX MNXR95061.
- 5-formyltetrahydrofolic acid [extracellular space] ⇌ 5-formyltetrahydrofolic acid [cytosol]. 5-formyltetrahydrofolic acid transport, no gene assigned. PMID 8573145. MetaNetX MNXR95074.
- 8-amino-7-oxononanoate [extracellular space] + H+ [extracellular space] ⇌ 8-amino-7-oxononanoate [cytosol] + H+ [cytosol]. 8-Amino-7-oxononanoate transport, encoded by A0A1D8PDP0 or Q5AEJ0. PMID 10333520. MetaNetX MNXR95113.
- acetate [cytosol] ⇌ acetate [extracellular space]. acetate transport, encoded by A0A1D8PJ42 or A0A1D8PKD7 or A0A1D8PGM7 or Q5A4K0 or A0A1D8PPM3 or A0A1D8PHP8 or A0A1D8PJ42 or A0A1D8PKA0 or A0A1D8PJ22. PMID 14968426. MetaNetX MNXR95431.
- ethyl acetate [cytosol] → ethyl acetate [extracellular space]. acetic ester transport, no gene assigned. PMID 10653746.
- adenine [extracellular space] + H+ [extracellular space] → adenine [cytosol] + H+ [cytosol]. adenine transport, encoded by A0A1D8PJQ2 or A0A1D8PDP0 or Q59RL1 or A0A1D8PIH2 or Q59RL1 or A0A1D8PU34 or A0A1D8PU34 or A0A1D8PQM7 or Q59RL1 or A0A1D8PU37. MetaNetX MNXR95446.
- adenosine [extracellular space] + H+ [extracellular space] → adenosine [cytosol] + H+ [cytosol]. adenosine transport, encoded by Q5A9E8 or A0A1D8PCW2 or Q59RG0 or A0A1D8PQL0 or Q59WF2 or Q5A7S4 or A0A1D8PU21 or A0A1D8PL42 or A0A1D8PCL5 or A0A1D8PQL0 or A0A1D8PCL5 or A0A1D8PGN2 or Q5AP58 or A0A1D8PSH1 or Q5AP58 or Q5A6K2 or A0A1D8PU21 or Q5AGW0 or A0A1D8PGN2 or A0A1D8PUA5. PMID 10827169. MetaNetX MNXR95461.
- allantoate [extracellular space] → allantoate [cytosol]. allantoate uniport, encoded by Q59SR3 or Q5AEF9 or Q5AKV4 or Q5ANP1 or A0A1D8PGN2 or Q5A9E8 or A0A1D8PCW2 or A0A1D8PQL0 or Q59WF2 or A0A1D8PU21 or A0A1D8PN89 or A0A1D8PCL5 or A0A1D8PQL0 or A0A1D8PCL5 or Q5A7S4 or Q5AP58 or A0A1D8PSH1 or Q5AP58 or Q5A6K2 or A0A1D8PU21 or Q5AGW0 or A0A1D8PGN2 or Q59RG0 or A0A1D8PUA5. MetaNetX MNXR95773.
- allantoin [extracellular space] → allantoin [cytosol]. allantoin uniport, encoded by Q59RL1 or A0A1D8PU34 or Q59WG4 or A0A1D8PDL9 or A0A1D8PPG4 or Q5AMG7 or A0A1D8PH79 or A0A1D8PNR5 or A0A1D8PGQ6 or A0A1D8PK89 or Q59WU0 or Q5A695 or Q5AL37 or A0A1D8PQM7 or A0A1D8PN88 or A0A1D8PDH1 or Q5AG77 or Q5AIA8 or A0A1D8PDP0 or A0A1D8PGP7 or A0A1D8PNP3 or Q5A3J0 or A0A1D8PPI5 or A0A1D8PJM4 or Q59RL1 or A0A1D8PU37 or A0A1D8PHV2 or A0A1D8PLB0 or A0A1D8PFT1. MetaNetX MNXR95771.
- ammonium [extracellular space] ⇌ ammonium [cytosol]. ammonia transport, encoded by A0A1D8PJF2 or A0A1D8PJ42 or A0A1D8PKA0 or A0A1D8PKD7 or A0A1D8PGM7 or Q5A4K0 or A0A1D8PPM3 or A0A1D8PJ22 or Q59WC3 or Q59UP8. PMID 12966084. MetaNetX MNXR101950.
- biotin [extracellular space] + H+ [extracellular space] → biotin [cytosol] + H+ [cytosol]. biotin uptake, encoded by A0A1D8PQG0. MetaNetX MNXR96334.
- cytidine [extracellular space] + H+ [extracellular space] → cytidine [cytosol] + H+ [cytosol]. cytidine transport, encoded by Q5A9E8 or A0A1D8PCW2 or Q59RG0 or A0A1D8PQL0 or Q59WF2 or Q5A7S4 or A0A1D8PU21 or A0A1D8PL42 or A0A1D8PCL5 or A0A1D8PQL0 or A0A1D8PCL5 or A0A1D8PGN2 or Q5AP58 or A0A1D8PSH1 or Q5AP58 or Q5A6K2 or A0A1D8PU21 or Q5AGW0 or A0A1D8PGN2 or A0A1D8PUA5. PMID 10827170. MetaNetX MNXR97044.
- cytosine [extracellular space] + H+ [extracellular space] → cytosine [cytosol] + H+ [cytosol]. cytosine transport, encoded by A0A1D8PJQ2 or A0A1D8PDP0 or Q59RL1 or A0A1D8PIH2 or Q59LX0 or A0A1D8PTX5 or Q59RL1 or A0A1D8PU34 or A0A1D8PU34 or A0A1D8PQM7 or Q59RL1 or A0A1D8PU37. MetaNetX MNXR96929.
- D-fructose [extracellular space] + H+ [extracellular space] → D-fructose [cytosol] + H+ [cytosol]. D-fructose transport, encoded by Q5A9E8 or A0A1D8PQL0 or Q59WF2 or A0A1D8PU21 or A0A1D8PG82 or A0A1D8PL74 or A0A1D8PTF7 or A0A1D8PTJ9 or Q5AD47 or Q5AGW0 or Q5A7S4 or A0A1D8PQL0 or A0A1D8PCL5 or A0A1D8PCL5 or Q5A7L9 or A0A1D8PGN2 or A0A1D8PCW2 or A0A1D8PG81 or Q5AP58 or A0A1D8PSH1 or Q5AP58 or A0A1D8PSH1 or Q5AP58 or Q5A6K2 or A0A1D8PCW2 or Q59RG0 or A0A1D8PUA5. MetaNetX MNXR99664.
- D-galactose [extracellular space] + H+ [extracellular space] → D-galactose [cytosol] + H+ [cytosol]. D-galactose transport, encoded by A0A1D8PG82 or A0A1D8PL74 or A0A1D8PTF7 or A0A1D8PTJ9 or Q5AD47 or Q5A9E8 or A0A1D8PQL0 or A0A1D8PU21 or A0A1D8PCL5 or A0A1D8PCL5 or Q5A7L9 or Q5A7S4 or Q5AGW0 or Q59WF2 or Q59WF2 or A0A1D8PGN2 or A0A1D8PGN2 or A0A1D8PCW2 or A0A1D8PCW2 or A0A1D8PG81 or Q5AP58 or A0A1D8PSH1 or Q5AP58 or A0A1D8PSH1 or Q5AP58 or Q5A6K2 or A0A1D8PCW2 or A0A1D8PCW2 or Q59RG0 or A0A1D8PUA5 or Q59RG0 or A0A1D8PUA5. MetaNetX MNXR100026.
- (R)-lactate [extracellular space] + H+ [extracellular space] ⇌ (R)-lactate [cytosol] + H+ [cytosol]. D-lactate transport, encoded by A0A1D8PLY7 or Q5A7L9 or A0A1D8PKH9 or Q5A9E8 or A0A1D8PQL0 or Q59WF2 or A0A1D8PU21 or A0A1D8PQL0 or A0A1D8PCL5 or A0A1D8PCL5 or Q5A7S4 or A0A1D8PGN2 or A0A1D8PCW2 or Q5AGW0 or Q5AP58 or A0A1D8PSH1 or Q5AP58 or Q5A6K2 or A0A1D8PCW2 or Q59RG0 or A0A1D8PUA5. MetaNetX MNXR97838.
- D-mannose [extracellular space] + H+ [extracellular space] → D-mannose [cytosol] + H+ [cytosol]. D-mannose transport, encoded by Q5A9E8 or A0A1D8PQL0 or Q59WF2 or A0A1D8PU21 or A0A1D8PG82 or A0A1D8PL74 or A0A1D8PTF7 or A0A1D8PTJ9 or Q5AD47 or Q5AGW0 or Q5A7S4 or A0A1D8PQL0 or A0A1D8PCL5 or A0A1D8PCL5 or Q5A7L9 or A0A1D8PGN2 or A0A1D8PCW2 or A0A1D8PG81 or Q5AP58 or A0A1D8PSH1 or Q5AP58 or A0A1D8PSH1 or Q5AP58 or Q5A6K2 or A0A1D8PCW2 or Q59RG0 or A0A1D8PUA5. MetaNetX MNXR101403.
- episterol [extracellular space] ⇌ episterol [cytosol]. episterol transport, encoded by A0A1D8PE84 or Q5ANA3 or A0A1D8PK15 or P78595 or A0A1D8PCM6 or A0A1D8PQ95. PMID 12077145. MetaNetX MNXR97944.
- ergosterol [extracellular space] ⇌ ergosterol [cytosol]. ergosterol transport, encoded by A0A1D8PE84 or Q5ANA3 or A0A1D8PK15 or P78595 or A0A1D8PCM6 or A0A1D8PQ95. PMID 12077145. MetaNetX MNXR97950.
- ethanolamine [extracellular space] ⇌ ethanolamine [cytosol]. ethanolamine transport, encoded by A0A1D8PGA9 or A0A1D8PS37 or Q5ACZ5 or Q59RL1 or A0A1D8PCS6 or A0A1D8PU37 or A0A1D8PU34 or Q59RL1 or A0A1D8PU37. PMID 15201274. MetaNetX MNXR97974.
- fecosterol [extracellular space] ⇌ fecosterol [cytosol]. fecosterol transport, encoded by A0A1D8PE84 or Q5ANA3 or A0A1D8PK15 or P78595 or A0A1D8PCM6 or A0A1D8PQ95. PMID 12077145. MetaNetX MNXR99529.
- folate [extracellular space] ⇌ folate [cytosol]. folic acid transport, no gene assigned. PMID 15215118. MetaNetX MNXR105408.
- D-glucose [extracellular space] → D-glucose [cytosol]. glucose transport, encoded by Q5A8J5 or Q5A9E8 or A0A1D8PQL0 or Q59WF2 or A0A1D8PU21 or A0A1D8PG82 or A0A1D8PL74 or A0A1D8PTF7 or A0A1D8PTJ9 or Q5AD47 or Q5AGW0 or Q5A7S4 or A0A1D8PQL0 or A0A1D8PCL5 or A0A1D8PCL5 or Q5A7L9 or A0A1D8PGN2 or A0A1D8PCW2 or A0A1D8PG81 or Q5A7L9 or Q59RG0 or Q5AK39 or Q5AP58 or A0A1D8PSH1 or Q5AP58 or Q5A6K2 or A0A1D8PCW2 or A0A1D8PUA5. PMID 10618490. MetaNetX MNXR100188.
- glutathione [extracellular space] → glutathione [cytosol]. glutathione transport, encoded by A0A1D8PS46 or A0A1D8PL16. PMID 10788431. MetaNetX MNXR100449.
- 1-(sn-glycero-3-phospho)-1D-myo-inositol [extracellular space] ⇌ 1-(sn-glycero-3-phospho)-1D-myo-inositol [cytosol]. glycero-3-phospho-1-inositol transport, encoded by A0A1D8PN14 or Q59Q30 or Q5A1L6 or A0A1D8PCL5 or A0A1D8PGN2 or Q5A9E8 or A0A1D8PN12 or Q5AP58 or A0A1D8PCW2 or A0A1D8PQL0 or Q59WF2 or A0A1D8PSH1 or Q5AP58 or Q5A6K2. PMID 15145930. MetaNetX MNXR99888.
- sn-glycero-3-phosphocholine [extracellular space] ⇌ sn-glycero-3-phosphocholine [cytosol]. glycero-3-phosphocholine transport, encoded by A0A1D8PN14 or Q59Q30 or Q5A1L6 or A0A1D8PCL5 or A0A1D8PGN2 or Q5A9E8 or A0A1D8PN12 or Q5AP58 or A0A1D8PCW2 or A0A1D8PQL0 or Q59WF2 or A0A1D8PSH1 or Q5AP58 or Q5A6K2. PMID 15145930. MetaNetX MNXR99874.
- glycerol [extracellular space] + H+ [extracellular space] → glycerol [cytosol] + H+ [cytosol]. glycerol transport, encoded by Q5A8J5 or Q5AKZ2. PMID 15703210, 21623372. MetaNetX MNXR100344.
- H+ [extracellular space] + L-glycine [extracellular space] ⇌ H+ [cytosol] + L-glycine [cytosol]. glycine transport, encoded by Q59RL1 or A0A1D8PMB1 or A0A1D8PN88 or A0A1D8PNP3 or Q59WB3 or Q5AG77 or A0A1D8PJU0 or Q59WG4 or Q5AL37 or A0A1D8PU34 or A0A1D8PDP0 or A0A1D8PK89 or A0A1D8PU37 or A0A1D8PCR4 or A0A1D8PU34 or A0A1D8PQM7 or Q59RL1 or A0A1D8PU37. PMID 9573211. MetaNetX MNXR100368.
- guanine [extracellular space] + H+ [extracellular space] ⇌ guanine [cytosol] + H+ [cytosol]. guanine transport, encoded by A0A1D8PJQ2 or A0A1D8PDP0 or Q59RL1 or A0A1D8PIH2 or Q59RL1 or A0A1D8PU34 or A0A1D8PU34 or A0A1D8PQM7 or Q59RL1 or A0A1D8PU37. MetaNetX MNXR100466.
- H+ [extracellular space] + myo-inositol [extracellular space] → H+ [cytosol] + myo-inositol [cytosol]. inositol transport, encoded by A0A1D8PCL5 or Q5A9E8 or A0A1D8PCW2 or Q59RG0 or Q59WF2 or A0A1D8PH98 or Q5AP58 or A0A1D8PGN2 or A0A1D8PQL0 or A0A1D8PSH1 or Q5AP58 or Q5A6K2. MetaNetX MNXR100841.
- iron(2+) [extracellular space] → iron(2+) [cytosol]. iron (II) transport, encoded by unknown gene. PMID 9115232. MetaNetX MNXR99505.
- isoamyl acetate [cytosol] → isoamyl acetate [extracellular space]. isoamyl acetate transport, no gene assigned. PMID 10653746. MetaNetX MNXR100774.
- isobutyl acetate [cytosol] → isobutyl acetate [extracellular space]. isobutyl acetate transport, no gene assigned. PMID 10653746. MetaNetX MNXR100779.
- H+ [extracellular space] + L-alanine [extracellular space] ⇌ H+ [cytosol] + L-alanine [cytosol]. L-alanine transport, encoded by Q59RL1 or A0A1D8PMB1 or A0A1D8PN88 or A0A1D8PNP3 or Q59WB3 or Q5AG77 or A0A1D8PJU0 or Q59WG4 or Q5AL37 or A0A1D8PU34 or A0A1D8PDP0 or A0A1D8PK89 or A0A1D8PU37 or A0A1D8PCR4 or A0A1D8PU34 or A0A1D8PQM7 or Q59RL1 or A0A1D8PU37. PMID 7495881, 9489675. MetaNetX MNXR95704.
- H+ [extracellular space] + L-arginine [extracellular space] ⇌ H+ [cytosol] + L-arginine [cytosol]. L-arganine transport, encoded by A0A1D8PMB1 or A0A1D8PN88 or A0A1D8PNP3 or Q59WB3 or Q5AG77 or A0A1D8PJU0 or Q59WG4 or Q5AL37 or A0A1D8PDP0 or Q59RL1 or A0A1D8PK89 or A0A1D8PU37 or A0A1D8PU34 or A0A1D8PPI5 or Q59WU0 or Q59QM3 or A0A1D8PPG4 or Q59RL1 or A0A1D8PU37. MetaNetX MNXR95953.
- H+ [extracellular space] + L-asparagine [extracellular space] ⇌ H+ [cytosol] + L-asparagine [cytosol]. L-asparagine transport, encoded by A0A1D8PMB1 or A0A1D8PN88 or A0A1D8PNP3 or Q59WB3 or Q5AG77 or A0A1D8PJU0 or Q59WG4 or Q5AL37 or A0A1D8PDP0 or Q59RL1 or A0A1D8PK89 or A0A1D8PU37 or A0A1D8PU34 or A0A1D8PU37 or A0A1D8PCR4 or A0A1D8PU34 or A0A1D8PQM7 or Q59RL1 or A0A1D8PU37. PMID 8660458. MetaNetX MNXR96066.
- H+ [extracellular space] + L-aspartate [extracellular space] ⇌ H+ [cytosol] + L-aspartate [cytosol]. L-aspartate transport, encoded by A0A1D8PMB1 or A0A1D8PN88 or A0A1D8PNP3 or Q59WB3 or Q5AG77 or A0A1D8PJU0 or Q59WG4 or Q5AL37 or A0A1D8PDP0 or Q59RL1 or A0A1D8PK89 or A0A1D8PU37 or A0A1D8PU34 or A0A1D8PU37 or A0A1D8PCR4 or A0A1D8PQM7 or Q5A695 or Q59RL1 or A0A1D8PU37. MetaNetX MNXR96106.
- (R)-carnitine [extracellular space] ⇌ (R)-carnitine [cytosol]. L-carnitine transport, encoded by Q5AMG7 or A0A1D8PDP0 or Q59RL1 or Q5AIA8 or Q59RL1 or A0A1D8PU34 or Q59RL1 or A0A1D8PU37. MetaNetX MNXR96906.
- H+ [extracellular space] + L-cysteine [extracellular space] ⇌ H+ [cytosol] + L-cysteine [cytosol]. L-cystine transport, encoded by A0A1D8PMB1 or A0A1D8PN88 or A0A1D8PNP3 or Q59WB3 or Q5AG77 or A0A1D8PJU0 or Q59WG4 or Q5AL37 or A0A1D8PDP0 or Q59RL1 or A0A1D8PK89 or A0A1D8PU37 or A0A1D8PU34 or A0A1D8PQM7 or Q59RL1 or A0A1D8PU37. PMID 9573211. MetaNetX MNXR97027.
- H+ [extracellular space] + L-glutamate [extracellular space] ⇌ H+ [cytosol] + L-glutamate [cytosol]. L-glutamate transport, encoded by A0A1D8PMB1 or A0A1D8PN88 or A0A1D8PNP3 or Q59WB3 or Q5AG77 or A0A1D8PJU0 or Q59WG4 or Q5AL37 or A0A1D8PDP0 or Q59RL1 or A0A1D8PK89 or A0A1D8PU37 or A0A1D8PU34 or A0A1D8PU37 or A0A1D8PCR4 or A0A1D8PQM7 or Q5A695 or Q59RL1 or A0A1D8PU37. MetaNetX MNXR100300.
- H+ [extracellular space] + L-glutamine [extracellular space] ⇌ H+ [cytosol] + L-glutamine [cytosol]. L-glutamine transport, encoded by A0A1D8PMB1 or A0A1D8PN88 or A0A1D8PNP3 or Q59WB3 or Q5AG77 or A0A1D8PJU0 or Q59WG4 or Q5AL37 or A0A1D8PDP0 or Q59RL1 or A0A1D8PK89 or A0A1D8PU37 or A0A1D8PU34 or A0A1D8PU37 or A0A1D8PCR4 or A0A1D8PU34 or A0A1D8PQM7 or Q59RL1 or A0A1D8PU37. MetaNetX MNXR100260.
- H+ [extracellular space] + L-histidine [extracellular space] ⇌ H+ [cytosol] + L-histidine [cytosol]. L-histidine transport, encoded by A0A1D8PMB1 or A0A1D8PN88 or A0A1D8PNP3 or Q59WB3 or Q5AG77 or A0A1D8PJU0 or Q59WG4 or Q5AL37 or A0A1D8PDP0 or Q59RL1 or A0A1D8PK89 or A0A1D8PU37 or A0A1D8PU34 or Q59RL1 or A0A1D8PU37. MetaNetX MNXR100645.
- H+ [extracellular space] + L-isoleucine [extracellular space] ⇌ H+ [cytosol] + L-isoleucine [cytosol]. L-isoleucine transport, encoded by A0A1D8PMB1 or A0A1D8PN88 or A0A1D8PNP3 or Q59WB3 or Q5AG77 or A0A1D8PJU0 or Q59WG4 or Q5AL37 or A0A1D8PDP0 or Q59RL1 or A0A1D8PK89 or A0A1D8PU37 or A0A1D8PU34 or A0A1D8PQM7 or Q59RL1 or A0A1D8PU37. MetaNetX MNXR100822.
- (S)-lactate [extracellular space] + H+ [extracellular space] → (S)-lactate [cytosol] + H+ [cytosol]. L-lactate transport, encoded by A0A1D8PLY7 or Q5A7L9 or A0A1D8PKH9 or Q5A9E8 or A0A1D8PQL0 or Q59WF2 or A0A1D8PU21 or A0A1D8PQL0 or A0A1D8PCL5 or A0A1D8PCL5 or Q5A7S4 or A0A1D8PGN2 or A0A1D8PCW2 or Q5AGW0 or Q5AP58 or A0A1D8PSH1 or Q5AP58 or Q5A6K2 or A0A1D8PCW2 or Q59RG0 or A0A1D8PUA5. PMID 10198029. MetaNetX MNXR101277.
- H+ [extracellular space] + L-leucine [extracellular space] ⇌ H+ [cytosol] + L-leucine [cytosol]. L-leucine transport, encoded by A0A1D8PMB1 or A0A1D8PN88 or A0A1D8PNP3 or Q59WB3 or Q5AG77 or A0A1D8PJU0 or Q59WG4 or Q5AL37 or A0A1D8PDP0 or Q59RL1 or A0A1D8PK89 or A0A1D8PU37 or A0A1D8PU34 or A0A1D8PQM7 or Q59RL1 or A0A1D8PU37. MetaNetX MNXR101055.
- H+ [extracellular space] + L-lysine [extracellular space] ⇌ H+ [cytosol] + L-lysine [cytosol]. L-lysine transport, encoded by A0A1D8PMB1 or A0A1D8PN88 or A0A1D8PNP3 or Q59WB3 or Q5AG77 or A0A1D8PJU0 or Q59WG4 or Q5AL37 or A0A1D8PDP0 or Q59RL1 or A0A1D8PK89 or A0A1D8PU37 or A0A1D8PU34 or A0A1D8PPI5 or Q59WU0 or Q59QM3 or A0A1D8PPG4 or Q59RL1 or A0A1D8PU37. MetaNetX MNXR101266.
- H+ [extracellular space] + L-methionine [extracellular space] ⇌ H+ [cytosol] + L-methionine [cytosol]. L-methionine transport, encoded by A0A1D8PMB1 or A0A1D8PN88 or A0A1D8PNP3 or Q59WB3 or Q5AG77 or A0A1D8PJU0 or Q59WG4 or Q5AL37 or A0A1D8PDP0 or Q59RL1 or A0A1D8PK89 or A0A1D8PU37 or A0A1D8PU34 or A0A1D8PU34 or A0A1D8PQM7 or A0A1D8PU34 or Q5A3J0 or A0A1D8PQM7 or A0A1D8PJQ5 or Q59RL1 or A0A1D8PU37. MetaNetX MNXR101490.
- H+ [extracellular space] + L-phenylalanine [extracellular space] ⇌ H+ [cytosol] + L-phenylalanine [cytosol]. L-phenylalanine transport, encoded by A0A1D8PMB1 or A0A1D8PN88 or A0A1D8PNP3 or Q59WB3 or Q5AG77 or A0A1D8PJU0 or Q59WG4 or Q5AL37 or A0A1D8PDP0 or Q59RL1 or A0A1D8PK89 or A0A1D8PU37 or A0A1D8PU34 or A0A1D8PU34 or A0A1D8PQM7 or Q59RL1 or A0A1D8PU37. MetaNetX MNXR102635.
- H+ [extracellular space] + L-proline [extracellular space] ⇌ H+ [cytosol] + L-proline [cytosol]. L-proline transport, encoded by Q59RL1 or A0A1D8PMB1 or A0A1D8PN88 or A0A1D8PNP3 or Q59WB3 or Q5AG77 or A0A1D8PJU0 or Q59WG4 or Q5AL37 or A0A1D8PU34 or A0A1D8PDP0 or A0A1D8PK89 or A0A1D8PU34 or A0A1D8PQM7 or Q59RL1 or A0A1D8PU37. MetaNetX MNXR103211.
- H+ [extracellular space] + L-serine [extracellular space] ⇌ H+ [cytosol] + L-serine [cytosol]. L-serine transport, encoded by A0A1D8PFF6 or A0A1D8PMB1 or A0A1D8PN88 or A0A1D8PNP3 or Q59WB3 or Q5AG77 or A0A1D8PJU0 or Q59WG4 or Q5AL37 or A0A1D8PDP0 or Q59RL1 or A0A1D8PK89 or A0A1D8PU37 or A0A1D8PU34 or A0A1D8PU37 or A0A1D8PCR4 or A0A1D8PU34 or A0A1D8PQM7 or A0A1D8PQM7 or Q5A695 or Q59RL1 or A0A1D8PU37. MetaNetX MNXR104352.
- H+ [extracellular space] + L-threonine [extracellular space] ⇌ H+ [cytosol] + L-threonine [cytosol]. L-threonine transport, encoded by A0A1D8PMB1 or A0A1D8PN88 or A0A1D8PNP3 or Q59WB3 or Q5AG77 or A0A1D8PJU0 or Q59WG4 or Q5AL37 or A0A1D8PDP0 or Q59RL1 or A0A1D8PK89 or A0A1D8PU37 or A0A1D8PU34 or A0A1D8PU34 or A0A1D8PQM7 or Q59RL1 or A0A1D8PU37. PMID 9489675. MetaNetX MNXR104850.
- H+ [extracellular space] + L-tryptophan [extracellular space] ⇌ H+ [cytosol] + L-tryptophan [cytosol]. L-tryptophan transport, encoded by A0A1D8PMB1 or A0A1D8PN88 or A0A1D8PNP3 or Q59WB3 or Q5AG77 or A0A1D8PJU0 or Q59WG4 or Q5AL37 or A0A1D8PDP0 or Q59RL1 or A0A1D8PK89 or A0A1D8PU37 or A0A1D8PU34 or A0A1D8PQM7 or Q59RL1 or A0A1D8PU37. PMID 9573211. MetaNetX MNXR104950.
- H+ [extracellular space] + L-tyrosine [extracellular space] ⇌ H+ [cytosol] + L-tyrosine [cytosol]. L-tyrosine transport, encoded by A0A1D8PMB1 or A0A1D8PN88 or A0A1D8PNP3 or Q59WB3 or Q5AG77 or A0A1D8PJU0 or Q59WG4 or Q5AL37 or A0A1D8PDP0 or Q59RL1 or A0A1D8PK89 or A0A1D8PU37 or A0A1D8PU34 or A0A1D8PQM7 or Q59RL1 or A0A1D8PU37. MetaNetX MNXR105003.
- H+ [extracellular space] + L-valine [extracellular space] ⇌ H+ [cytosol] + L-valine [cytosol]. L-valine transport, encoded by A0A1D8PMB1 or A0A1D8PN88 or A0A1D8PNP3 or Q59WB3 or Q5AG77 or A0A1D8PJU0 or Q59WG4 or Q5AL37 or A0A1D8PDP0 or Q59RL1 or A0A1D8PK89 or A0A1D8PU37 or A0A1D8PU34 or A0A1D8PQM7 or Q59RL1 or A0A1D8PU37. MetaNetX MNXR105188.
- lanosterol [extracellular space] ⇌ lanosterol [cytosol]. lanosterol transport, encoded by A0A1D8PE84 or Q5ANA3 or A0A1D8PK15 or P78595 or A0A1D8PCM6 or A0A1D8PQ95. PMID 12077145. MetaNetX MNXR101014.
- H+ [extracellular space] + maltose [extracellular space] → H+ [cytosol] + maltose [cytosol]. maltose transport, encoded by Q5A7L9 or Q59RG0 or Q5A7S4 or A0A1D8PGN2 or Q5AK39. PMID 7483839. MetaNetX MNXR101365.
- N,N'-diformyldityrosine [cytosol] → N,N'-diformyldityrosine [extracellular space]. N,N'-diformyldityrosine transport, encoded by A0A1D8PSH1 or A0A1D8PQG0 or Q59RG0 or A0A1D8PU21 or A0A1D8PST5 or A0A1D8PGN2 or A0A1D8PCW2 or A0A1D8PQL0 or Q5A7S4 or A0A1D8PUA5. PMID 12455697.
- nicotinate [extracellular space] ⇌ nicotinate [cytosol]. nicotinate transport, encoded by A0A1D8PSE5 or Q5A896 or A0A1D8PSH1 or Q5A7L9 or Q59RG0 or Q59WF2 or Q5A7S4 or A0A1D8PNL8 or A0A1D8PU21 or Q5AGW0 or A0A1D8PGN2 or A0A1D8PCW2 or A0A1D8PQL0 or A0A1D8PUA5. PMID 10869563. MetaNetX MNXR101808.
- H+ [extracellular space] + ornithine [extracellular space] ⇌ H+ [cytosol] + ornithine [cytosol]. orntithine transport, encoded by A0A1D8PMB1 or A0A1D8PN88 or A0A1D8PNP3 or Q59WB3 or Q5AG77 or A0A1D8PJU0 or Q59WG4 or Q5AL37 or A0A1D8PDP0 or Q59RL1 or A0A1D8PK89 or A0A1D8PU37 or A0A1D8PU34 or Q59RL1 or A0A1D8PU37. MetaNetX MNXR102224.
- (R)-pantothenate [extracellular space] + H+ [extracellular space] ⇌ (R)-pantothenate [cytosol] + H+ [cytosol]. pantothenate transport, encoded by A0A1D8PSH1 or Q5A6K2 or A0A1D8PPX9. MetaNetX MNXR103053.
- phenethyl acetate [cytosol] → phenethyl acetate [extracellular space]. phenethyl acetate transport, no gene assigned. PMID 10653746. MetaNetX MNXR102622.
- H+ [extracellular space] + phosphate [extracellular space] ⇌ H+ [cytosol] + phosphate [cytosol]. phosphate transport, encoded by Q5AMP8 or A0A1D8PDP9 or Q59VZ6 or A0A1D8PU21 or Q5AGW0. MetaNetX MNXR102872.
- H+ [extracellular space] + potassium [extracellular space] ⇌ H+ [cytosol] + potassium [cytosol]. potassium transport, encoded by unknown gene. PMID 3043197.
- H+ [extracellular space] + pyridoxine [extracellular space] ⇌ H+ [cytosol] + pyridoxine [cytosol]. pyridoxine symport, encoded by Q59LX0 or A0A1D8PDP0 or A0A1D8PTX5 or Q59RL1 or Q59RL1 or A0A1D8PU34 or A0A1D8PU34 or A0A1D8PQM7 or Q59RL1 or A0A1D8PU37. PMID 12649274.
- H+ [extracellular space] + pyruvate [extracellular space] ⇌ H+ [cytosol] + pyruvate [cytosol]. pyruvate transport, encoded by A0A1D8PLY7 or Q5A7L9 or A0A1D8PKH9 or Q5A9E8 or A0A1D8PQL0 or Q59WF2 or A0A1D8PU21 or A0A1D8PQL0 or A0A1D8PCL5 or A0A1D8PCL5 or Q5A7S4 or A0A1D8PGN2 or A0A1D8PCW2 or Q5AGW0 or Q5AP58 or A0A1D8PSH1 or Q5AP58 or Q5A6K2 or A0A1D8PCW2 or Q59RG0 or A0A1D8PUA5. MetaNetX MNXR103385.
- H+ [extracellular space] + S-adenosyl-L-methionine [extracellular space] → H+ [cytosol] + S-adenosyl-L-methionine [cytosol]. S-adenosyl-L-methionine transport, encoded by A0A1D8PU34 or A0A1D8PDP0 or Q59RL1 or A0A1D8PQM7 or Q59RL1 or A0A1D8PU37. MetaNetX MNXR95810.
- H+ [extracellular space] + S-methyl-L-methionine [extracellular space] → H+ [cytosol] + S-methyl-L-methionine [cytosol]. S-methylmethionine permease, encoded by A0A1D8PU34 or A0A1D8PDP0 or Q59RL1 or A0A1D8PQM7 or Q59RL1 or A0A1D8PU37. MetaNetX MNXR101658.
- H+ [extracellular space] + sodium [cytosol] ⇌ H+ [cytosol] + sodium [extracellular space]. sodium proton antiporter, encoded by Q59NG8 or A0A1D8PKY1.
- H+ [cytosol] + spermine [extracellular space] ⇌ H+ [extracellular space] + spermine [cytosol]. spermine transport, encoded by A0A1D8PSL9 or A0A1D8PJQ4 or A0A1D8PRK9 or A0A1D8PSH1 or A0A1D8PQG0 or Q5AGW0 or Q59RG0 or G1UB37 or Q59RG0 or A0A1D8PEG8 or A0A1D8PGN2 or A0A1D8PCW2 or A0A1D8PQL0 or Q5A7S4 or A0A1D8PUA5. PMID 9920864. MetaNetX MNXR104501.
- sulphate [extracellular space] → sulphate [cytosol]. sulfate uniport, encoded by Q59RH2 or A0A1D8PLL2. MetaNetX MNXR104469.
- sulphite [cytosol] → sulphite [extracellular space]. sulfite transport, encoded by A0A1D8PHX8 or Q5A3Z6. PMID 10870099. MetaNetX MNXR104460.
- taurine [cytosol] ⇌ taurine [extracellular space]. taurine transport, no gene assigned. PMID 8293962. MetaNetX MNXR104733.
- H+ [extracellular space] + thiamine [extracellular space] → H+ [cytosol] + thiamine [cytosol]. thiamine transport, encoded by Q59WG4 or A0A1D8PDL9 or A0A1D8PPG4 or Q5AMG7 or A0A1D8PH79 or A0A1D8PNR5 or A0A1D8PGQ6 or A0A1D8PK89 or Q59WU0 or Q5A695 or Q5AL37 or A0A1D8PQM7 or A0A1D8PN88 or A0A1D8PDH1 or Q5AG77 or Q5AIA8 or A0A1D8PDP0 or A0A1D8PGP7 or A0A1D8PNP3 or Q5A3J0 or A0A1D8PPI5 or Q59RL1 or A0A1D8PJM4 or A0A1D8PHV2 or A0A1D8PLB0 or A0A1D8PFT1. MetaNetX MNXR138863. MetaNetX ID curated (PR #220)
- H+ [extracellular space] + uracil [extracellular space] → H+ [cytosol] + uracil [cytosol]. uracil transport, encoded by Q59RL1 or A0A1D8PJM4. MetaNetX MNXR105148.
- 2 H+ [extracellular space] + urea [extracellular space] ⇌ 2 H+ [cytosol] + urea [cytosol]. urea transport, encoded by A0A1D8PNR5 or Q59UP3 or Q5AKW0 or A0A1D8PJY8 or A0A1D8PFU4 or A0A1D8PDB5. MetaNetX MNXR105154.
- H+ [extracellular space] + uridine [extracellular space] → H+ [cytosol] + uridine [cytosol]. uridine transport, encoded by Q59RL1 or A0A1D8PU37. PMID 10827169. MetaNetX MNXR105166.
- H2O [extracellular space] ⇌ H2O [cytosol]. water diffusion, encoded by unknown gene. PMID 9765289. MetaNetX MNXR98641.
- 2-isopropylmalate [cytosol] ⇌ 2-isopropylmalate [extracellular space]. 2-isopropylmalate transport, no gene assigned.
- 2-methylbutanol [cytosol] ⇌ 2-methylbutanol [extracellular space]. 2-methyl-1-butanol transport, no gene assigned. MetaNetX MNXR94810.
- 2-methylbutanal [cytosol] ⇌ 2-methylbutanal [extracellular space]. 2-methylbutanal transport, no gene assigned. MetaNetX MNXR94809.
- isobutyraldehyde [cytosol] ⇌ isobutyraldehyde [extracellular space]. 2-methylpropanal transport, no gene assigned. MetaNetX MNXR94812.
- 2-phenylethanol [extracellular space] ⇌ 2-phenylethanol [cytosol]. 2-phenylethanol transport, no gene assigned. MetaNetX MNXR94828.
- (S)-3-methyl-2-oxopentanoate [extracellular space] ⇌ (S)-3-methyl-2-oxopentanoate [cytosol]. 3-methyl-oxopentanoate trasport, no gene assigned. MetaNetX MNXR94926.
- 3-methylbutanal [cytosol] ⇌ 3-methylbutanal [extracellular space]. 3-methylbutanal transport, no gene assigned. MetaNetX MNXR137944. MetaNetX ID curated (PR #220)
- 4-aminobenzoate [cytosol] ⇌ 4-aminobenzoate [extracellular space]. 4-aminobenzoate transport, no gene assigned. MetaNetX MNXR94995.
- 7,8-diaminononanoate [extracellular space] ⇌ 7,8-diaminononanoate [cytosol]. 7,8-diaminononanoate transport, no gene assigned.
- acetaldehyde [extracellular space] ⇌ acetaldehyde [cytosol]. acetaldehyde transport, no gene assigned. MetaNetX MNXR95212.
- citrate [extracellular space] ⇌ citrate [cytosol]. citrate transport, no gene assigned. MetaNetX MNXR96756.
- CO2 [cytosol] ⇌ CO2 [extracellular space]. CO2 transport, no gene assigned. MetaNetX MNXR96810.
- D-arabinose [extracellular space] ⇌ D-arabinose [cytosol]. D-arabinose transport, encoded by A0A1D8PG82 or A0A1D8PL74 or A0A1D8PTF7 or A0A1D8PTJ9 or Q5AD47 or Q5A7L9 or A0A1D8PQL0 or A0A1D8PCL5 or Q5A7S4 or Q59WF2 or A0A1D8PCL5 or Q5A9E8 or A0A1D8PU21 or A0A1D8PGN2 or A0A1D8PGN2 or A0A1D8PCW2 or A0A1D8PCW2 or A0A1D8PG81 or Q5AP58 or A0A1D8PSH1 or Q5AP58 or A0A1D8PSH1 or Q5AP58 or A0A1D8PSH1 or Q5AP58 or Q5A6K2 or Q5AP58 or Q5A6K2 or A0A1D8PU21 or Q5AGW0 or A0A1D8PCW2 or A0A1D8PCW2 or Q59RG0 or A0A1D8PUA5 or Q59RG0 or A0A1D8PUA5.
- alpha-D-glucosamine 6-phosphate [extracellular space] ⇌ alpha-D-glucosamine 6-phosphate [cytosol]. D-glucosamine 6-phosphate uniport, no gene assigned.
- D-glucitol [extracellular space] ⇌ D-glucitol [cytosol]. D-sorbitol transport, encoded by Q5A9E8 or A0A1D8PQL0 or Q59WF2 or A0A1D8PU21 or A0A1D8PQL0 or A0A1D8PCL5 or A0A1D8PCL5 or Q5A7S4 or A0A1D8PGN2 or A0A1D8PCW2 or Q5AGW0 or Q5AP58 or A0A1D8PSH1 or Q5AP58 or Q5A6K2 or A0A1D8PCW2 or Q59RG0 or A0A1D8PUA5. MetaNetX MNXR104288.
- D-xylose [extracellular space] ⇌ D-xylose [cytosol]. D-xylose transport, encoded by A0A1D8PG82 or A0A1D8PL74 or A0A1D8PTF7 or A0A1D8PTJ9 or Q5AD47 or Q5A7L9 or A0A1D8PQL0 or A0A1D8PCL5 or A0A1D8PGN2 or Q5A9E8 or Q59WF2 or A0A1D8PU21 or A0A1D8PCW2 or Q5A7S4 or Q5AGW0 or A0A1D8PG81 or Q5AP58 or A0A1D8PSH1 or Q5AP58 or A0A1D8PSH1 or Q5AP58 or Q5A6K2 or A0A1D8PCW2 or Q59RG0 or A0A1D8PUA5.
- 2'-deoxyadenosine [extracellular space] → 2'-deoxyadenosine [cytosol]. deoxyadenosine transport, no gene assigned. MetaNetX MNXR97081.
- deoxycytidine [extracellular space] → deoxycytidine [cytosol]. deoxycytidine transport, no gene assigned. MetaNetX MNXR97208.
- 2'-deoxyguanosine [extracellular space] → 2'-deoxyguanosine [cytosol]. deoxyguanosine transport, no gene assigned. MetaNetX MNXR97324.
- 2'-deoxyinosine [extracellular space] → 2'-deoxyinosine [cytosol]. deoxyinosine transport, no gene assigned. MetaNetX MNXR97466.
- 2'-deoxyuridine [extracellular space] → 2'-deoxyuridine [cytosol]. deoxyuridine transport, encoded by Q59RL1 or A0A1D8PU37. MetaNetX MNXR97819.
- dTTP [extracellular space] ⇌ dTTP [cytosol]. dTTP uniport, no gene assigned. MetaNetX MNXR97810.
- ethanol [cytosol] ⇌ ethanol [extracellular space]. ethanol transport, no gene assigned. MetaNetX MNXR97980.
- myristate [extracellular space] ⇌ myristate [cytosol]. myristate (n-C14:0) transport, no gene assigned. MetaNetX MNXR128297.
- formate [extracellular space] ⇌ formate [cytosol]. formate transport, encoded by Q59YT1 or Q59XM0 or Q5ABU7 or A0A1D8PSL9 or A0A1D8PSE5 or A0A1D8PTY2 or A0A1D8PL74 or Q5AAP8 or A0A1D8PLV7 or A0A1D8PQ72 or A0A1D8PLJ9 or Q5A896 or A0A1D8PRS0 or Q5A4J7 or A0A1D8PTJ9 or Q5ANP1 or Q59X41 or Q59SR3 or Q5AEF9 or Q59P89 or A0A1D8PN41 or Q59MT5 or A0A1D8PTA4 or A0A1D8PTF7 or A0A1D8PQZ8 or Q59ST2 or Q5A6A8 or A0A1D8PU21 or Q5A6P6 or Q5AKV4 or A0A1D8PGN2 or Q5A9E8 or A0A1D8PCW2 or A0A1D8PQL0 or Q59WF2 or A0A1D8PN89 or A0A1D8PCL5 or A0A1D8PQL0 or A0A1D8PCL5 or Q5A7S4 or A0A1D8PN41 or A0A1D8PU23 or A0A1D8PEJ7 or Q5AP58 or A0A1D8PSH1 or Q5AP58 or Q5A6K2 or A0A1D8PSH1 or A0A1D8PQG0 or Q59RG0 or A0A1D8PST5 or A0A1D8PU21 or Q5AGW0 or A0A1D8PJQ4 or A0A1D8PRK9 or G1UB37 or A0A1D8PGN2 or A0A1D8PUA5 or A0A1D8PSH1 or Q5A7L9 or A0A1D8PS27 or A0A1D8PQZ8 or A0A1D8PRJ3 or A0A1D8PQZ7. MetaNetX MNXR99620.
- fumarate [extracellular space] ⇌ fumarate [cytosol]. formate transport, no gene assigned. MetaNetX MNXR99715.
- glycolaldehyde [extracellular space] ⇌ glycolaldehyde [cytosol]. glycoaldehyde transport, no gene assigned. MetaNetX MNXR100061.
- glyoxylate [cytosol] ⇌ glyoxylate [extracellular space]. glyoxylate transport, encoded by Q59YT1 or Q59XM0 or Q5ABU7 or A0A1D8PSL9 or A0A1D8PSE5 or A0A1D8PTY2 or A0A1D8PL74 or Q5AAP8 or A0A1D8PLV7 or A0A1D8PQ72 or A0A1D8PLJ9 or Q5A896 or A0A1D8PRS0 or Q5A4J7 or A0A1D8PTJ9 or Q5ANP1 or Q59X41 or Q59SR3 or Q5AEF9 or Q59P89 or A0A1D8PN41 or Q59MT5 or A0A1D8PTA4 or A0A1D8PTF7 or A0A1D8PQZ8 or Q59ST2 or Q5A6A8 or A0A1D8PU21 or Q5A6P6 or Q5AKV4 or A0A1D8PGN2 or Q5A9E8 or A0A1D8PCW2 or A0A1D8PQL0 or Q59WF2 or A0A1D8PN89 or A0A1D8PCL5 or A0A1D8PQL0 or A0A1D8PCL5 or Q5A7S4 or A0A1D8PN41 or A0A1D8PU23 or A0A1D8PEJ7 or Q5AP58 or A0A1D8PSH1 or Q5AP58 or Q5A6K2 or A0A1D8PSH1 or A0A1D8PQG0 or Q59RG0 or A0A1D8PST5 or A0A1D8PU21 or Q5AGW0 or A0A1D8PJQ4 or A0A1D8PRK9 or G1UB37 or A0A1D8PGN2 or A0A1D8PUA5 or A0A1D8PSH1 or Q5A7L9 or A0A1D8PS27 or A0A1D8PQZ8 or A0A1D8PRJ3 or A0A1D8PQZ7. MetaNetX MNXR100306.
- guanosine [extracellular space] → guanosine [cytosol]. guanosine transport, no gene assigned. MetaNetX MNXR100433.
- H+ [extracellular space] → H+ [cytosol]. H+ diffusion, no gene assigned. MetaNetX MNXR100765.
- palmitate [extracellular space] ⇌ palmitate [cytosol]. hexadecanoate (n-C16:0) transport, encoded by Q59NN4. MetaNetX MNXR99101.
- palmitoleate [extracellular space] ⇌ palmitoleate [cytosol]. hexadecenoate (n-C16:1) transport, encoded by Q59NN4.
- hypoxanthine [extracellular space] ⇌ hypoxanthine [cytosol]. hypoxanthine transport, no gene assigned. MetaNetX MNXR100749.
- indol-3-ylacetaldehyde [cytosol] ⇌ indol-3-ylacetaldehyde [extracellular space]. indole-3-acetaldehyde transport, no gene assigned. MetaNetX MNXR100791.
- inosine [extracellular space] → inosine [cytosol]. inosine transport, no gene assigned. MetaNetX MNXR100849.
- isoamylol [cytosol] ⇌ isoamylol [extracellular space]. isoamyl alcohol transport, no gene assigned. MetaNetX MNXR100775.
- isobutanol [cytosol] ⇌ isobutanol [extracellular space]. isobutyl alcohol transport, no gene assigned. MetaNetX MNXR100780.
- L-arabinitol [extracellular space] ⇌ L-arabinitol [cytosol]. L-arabinitol transport, no gene assigned. MetaNetX MNXR95190.
- L-arabinose [extracellular space] ⇌ L-arabinose [cytosol]. L-arabinoase transport, encoded by A0A1D8PG82 or A0A1D8PL74 or A0A1D8PTF7 or A0A1D8PTJ9 or Q5AD47 or Q5A7L9 or A0A1D8PQL0 or A0A1D8PCL5 or Q5A7S4 or Q59WF2 or A0A1D8PCL5 or Q5A9E8 or A0A1D8PU21 or A0A1D8PGN2 or A0A1D8PGN2 or A0A1D8PCW2 or A0A1D8PCW2 or A0A1D8PG81 or Q5AP58 or A0A1D8PSH1 or Q5AP58 or A0A1D8PSH1 or Q5AP58 or A0A1D8PSH1 or Q5AP58 or Q5A6K2 or Q5AP58 or Q5A6K2 or A0A1D8PU21 or Q5AGW0 or A0A1D8PCW2 or A0A1D8PCW2 or Q59RG0 or A0A1D8PUA5 or Q59RG0 or A0A1D8PUA5. MetaNetX MNXR135734.
- L-homoserine [extracellular space] ⇌ L-homoserine [cytosol]. L-homoserine transport, no gene assigned. MetaNetX MNXR100678.
- (S)-malate [extracellular space] ⇌ (S)-malate [cytosol]. L-malate transport, no gene assigned. MetaNetX MNXR101367.
- (S)-malate [extracellular space] + 2-oxoglutarate [cytosol] ⇌ (S)-malate [cytosol] + 2-oxoglutarate [extracellular space]. alpha-ketoglutarate/malate transporter, no gene assigned. MetaNetX MNXR95659.
- 2-oxoglutarate [extracellular space] ⇌ 2-oxoglutarate [cytosol]. 2-oxoglutarate transport, no gene assigned. MetaNetX MNXR95663.
- L-glucitol [extracellular space] ⇌ L-glucitol [cytosol]. L-sorbitol transport, encoded by Q5A9E8 or A0A1D8PQL0 or Q59WF2 or A0A1D8PU21 or A0A1D8PQL0 or A0A1D8PCL5 or A0A1D8PCL5 or Q5A7S4 or A0A1D8PGN2 or A0A1D8PCW2 or Q5AGW0 or Q5AP58 or A0A1D8PSH1 or Q5AP58 or Q5A6K2 or A0A1D8PCW2 or Q59RG0 or A0A1D8PUA5. MetaNetX MNXR104289.
- L-sorbose [extracellular space] ⇌ L-sorbose [cytosol]. L-sorbose transport, encoded by Q5A9E8 or A0A1D8PQL0 or Q59WF2 or A0A1D8PU21 or A0A1D8PG82 or A0A1D8PL74 or A0A1D8PTF7 or A0A1D8PTJ9 or Q5AD47 or Q5AGW0 or Q5A7S4 or A0A1D8PQL0 or A0A1D8PCL5 or A0A1D8PCL5 or Q5A7L9 or A0A1D8PGN2 or A0A1D8PCW2 or A0A1D8PG81 or Q5AP58 or A0A1D8PSH1 or Q5AP58 or A0A1D8PSH1 or Q5AP58 or Q5A6K2 or A0A1D8PCW2 or Q59RG0 or A0A1D8PUA5. MetaNetX MNXR104533.
- NMN [extracellular space] → NMN [cytosol]. NMN transport, no gene assigned. MetaNetX MNXR101972.
- oxygen [extracellular space] ⇌ oxygen [cytosol]. O2 transport, no gene assigned. MetaNetX MNXR102090.
- stearate [extracellular space] ⇌ stearate [cytosol]. octadecanoate (n-C18:0) transport, encoded by Q59NN4. MetaNetX MNXR99109.
- oxaloacetate [cytosol] ⇌ oxaloacetate [extracellular space]. oxaloacetate transport, no gene assigned. MetaNetX MNXR102100.
- glutathione disulfide [extracellular space] → glutathione disulfide [cytosol]. oxidized glutathione uniport, encoded by A0A1D8PS46 or A0A1D8PL16. MetaNetX MNXR100443.
- adenosine 3',5'-bismonophosphate [extracellular space] ⇌ adenosine 3',5'-bismonophosphate [cytosol]. PAP uniport, no gene assigned. MetaNetX MNXR102382.
- phenylacetaldehyde [cytosol] ⇌ phenylacetaldehyde [extracellular space]. phenylacetaldehyde transport, no gene assigned. MetaNetX MNXR102312.
- riboflavin [extracellular space] → riboflavin [cytosol]. riboflavin transport, encoded by A0A1D8PGN2 or A0A1D8PCW2 or Q59RG0 or A0A1D8PQL0 or Q5A7S4 or A0A1D8PUA5. MetaNetX MNXR104033.
- D-ribose [extracellular space] → D-ribose [cytosol]. ribose transporter, encoded by A0A1D8PG82 or A0A1D8PL74 or A0A1D8PTF7 or A0A1D8PTJ9 or Q5AD47 or Q5A7L9 or A0A1D8PQL0 or A0A1D8PCL5 or Q5A7S4 or Q59WF2 or A0A1D8PCL5 or Q5A9E8 or A0A1D8PU21 or A0A1D8PGN2 or A0A1D8PGN2 or A0A1D8PCW2 or A0A1D8PCW2 or A0A1D8PG81 or Q5AP58 or A0A1D8PSH1 or Q5AP58 or A0A1D8PSH1 or Q5AP58 or A0A1D8PSH1 or Q5AP58 or Q5A6K2 or Q5AP58 or Q5A6K2 or A0A1D8PU21 or Q5AGW0 or A0A1D8PCW2 or A0A1D8PCW2 or Q59RG0 or A0A1D8PUA5 or Q59RG0 or A0A1D8PUA5. MetaNetX MNXR104036.
- succinate [extracellular space] ⇌ succinate [cytosol]. succinate transport, no gene assigned. MetaNetX MNXR104619.
- thymidine [extracellular space] ⇌ thymidine [cytosol]. thymidine transport, no gene assigned. MetaNetX MNXR104821.